Sphingolipid metabolism in Acidiphilium multivorum (strain DSM 11245 / JCM 8867 / AIU301)
Subsystem of Path2Models BMID000000140579, a genome-scale metabolic model of Acidiphilium multivorum (strain DSM 11245 / JCM 8867 / AIU301). It holds 2 reactions and 1 gene.
The model assigns no subsystems; reactions are grouped by the KEGG pathway of their KEGG reaction, so a group may be only a fragment of its pathway. Arrows are two-way because the pipeline did not curate directions.

reaction | equation | compartment | EC | gene rule | PMID
MNXR56950_i: UDP-glucose:N-acylsphingosine D-glucosyltransferase | H(+) + UDP + beta-D-glucosyl-(1<->1)-ceramide ⇌ N-acylsphingosine + UDP-D-glucose(2-) | intracellular | 2.4.1.80 | ACMV_20760 | -
MNXR14480_i: D-Glucosyl-N-acylsphingosine glucohydrolase | H2O + beta-D-glucosyl-(1<->1)-ceramide ⇌ N-acylsphingosine + D-glucopyranose | intracellular | 3.2.1.45, 3.2.1.62 | ACMV_20760 | -